Klebsiella_oxytoca_Metacyc (JunGeng/Microbiota-D3): 6-hydroxymethyl-dihydropterin diphosphate biosynthesis III (Chlamydia)
Organism: Klebsiella oxytoca
3 reactions and 3 genes.

1. dihydroneopterin aldolase;7,8-dihydroneopterin aldolase (H2NEOPTERINALDOL-RXN), EC 4.1.2.25
   7,8-dihydroneopterin → 6-(hydroxymethyl)-7,8-dihydropterin + glycolaldehyde  (system)
   Genes: WP_014226889.1

2. 2-amino-4-hydroxy-6-hydroxymethyldihydropteridine pyrophosphokinase;ATP:2-amino-4-hydroxy-6-hydroxymethyl-7,8-dihydropteridine 6-diphosphotransferase;2-amino-4-hydroxy-6-hydroxymethyldihydropteridine diphosphokinase;6-hydroxymethyl-7,8-dihydropterin pyrophosphokinase (H2PTERIDINEPYROPHOSPHOKIN-RXN), EC 2.7.6.3
   6-(hydroxymethyl)-7,8-dihydropterin + ATP → AMP + (7,8-dihydropterin-6-yl)methyl diphosphate + H+  (system)
   Genes: WP_025106514.1

3. GTP cyclohydrolase II (GTP-CYCLOHYDRO-II-RXN), EC 3.5.4.25
   GTP + 3 H2O → 2,5-diamino-6-(5-phospho-D-ribosylamino)pyrimidin-4(3H)-one + formate + diphosphate + 2 H+  (system)
   Genes: WP_004121245.1